One subsystem of SRR9220299.asm1 (Gibbons-Lab/2021_microbiome_course_data), a genome-scale metabolic model of an organism or community that the file does not name: 4 reactions and 2 genes.
The model file names no subsystems; reactions are grouped by the subsystem or pathway that their identifiers have in BiGG, VMH, KEGG or MetaCyc, so a group may be only a fragment of its pathway.

1. 4 amino 5 hydroxymethyl 2 methylpyrimidine synthetase
   5-amino-1-(5-phospho-D-ribosyl)imidazole + 2 H+ -> 4-Amino-5-hydroxymethyl-2-methylpyrimidine + Glycolaldehyde + Phosphate  (cytosol)
   Genes: k141_248_16

2. Thiamin phosphatase, EC 3.1.3.2
   H2O + Thiamin monophosphate -> Phosphate + Thiamin  (cytosol)

3. Thiaminase, EC 3.5.99.2
   H2O + Thiamin -> 4-Amino-5-hydroxymethyl-2-methylpyrimidine + 4-Methyl-5-(2-hydroxyethyl)-thiazole + H+  (cytosol)

4. Thiazole synthesis from xylulose
   L-Cysteine + 1-deoxy-D-xylulose + Oxidized ferredoxin + L-Tyrosine -> 4-Hydroxy-benzyl alcohol + 4-Methyl-5-(2-hydroxyethyl)-thiazole + CO2 + Reduced ferredoxin + H2O + 2 H+ + Ammonium + Pyruvate  (cytosol)
   Genes: k141_367_62

Genes: k141_248_16, k141_367_62

Subsystem: Thiamine metabolism